One subsystem of MegaModel for ASV00410;seqs=51580;samples=142 from 2 members (ModelSEED/MicrobiomeNotebooks), a genome-scale metabolic model of an organism or community that the file does not name: 6 reactions and 2 genes.
The model file names no subsystems; reactions are grouped by the subsystem or pathway that their identifiers have in BiGG, VMH, KEGG or MetaCyc, so a group may be only a fragment of its pathway.

- cellobiose + H2O => 2 D-glucose in the cytosol. 1,4-beta-D-Glucan glucohydrolase (EC 3.2.1.21), encoded by g.24438.CDS.1544.
- alpha-Methyl-D-glucoside + H2O <=> methanol + D-glucose in the cytosol. beta-glucosidase (methyl-alpha-D-glucoside) (EC 3.2.1.21), encoded by g.24438.CDS.1544.
- beta-Methylglucoside + H2O <=> D-glucose + methanol in the cytosol. beta-glucosidase (EC 3.2.1.21), encoded by g.24438.CDS.1544.
- Maltose + phosphate <=> beta D-Glucose 1-phosphate + D-glucose in the cytosol. Maltose phosphorylase (EC 2.4.1.8), encoded by g.24438.CDS.858 and g.24438.CDS.858.
- Trehalose + phosphate <=> beta D-Glucose 1-phosphate + D-glucose in the cytosol. alpha,alpha-Trehalose:orthophosphate beta-D-glucosyltransferase (EC 2.4.1.64), encoded by g.24438.CDS.858 and g.24438.CDS.858.
- Maltose 6-phosphate + H2O => D-Glucose 6-phosphate + D-glucose in the cytosol. maltose-6-phosphate hydrolase (EC 3.2.1.122), no gene assigned.

Genes: g.24438.CDS.1544, g.24438.CDS.858

Subsystem: Starch and sucrose metabolism